Butirosin and neomycin biosynthesis in Pasteurella multocida 36950
Subsystem of Path2Models BMID000000140744, a genome-scale metabolic model of Pasteurella multocida 36950. It holds 1 reaction and 2 genes.
The model assigns no subsystems; reactions are grouped by the KEGG pathway of their KEGG reaction, so a group may be only a fragment of its pathway. Arrows are two-way because the pipeline did not curate directions.

reaction | equation | compartment | EC | gene rule | PMID
FMNH2:NADP+ oxidoreductase | 2 H(+) + flavin mononucleotide + NADPH <-> FMNH2 + NADP(+) | intracellular | 1.5.1.-, 1.5.1.29, 1.5.1.38, 1.5.1.39 | MetaCyc_GJSX_1304_MONOMER or MetaCyc_GJSX_1706_MONOMER | -

Genes: MetaCyc_GJSX_1304_MONOMER, MetaCyc_GJSX_1706_MONOMER